One subsystem of Lactobacillus plantarum subsp. plantarum strain wikim18 (Tjmoutinho/Lactobacillus), a genome-scale metabolic model of Lactiplantibacillus plantarum subsp. plantarum: 8 reactions and 14 genes.
The model file names no subsystems; reactions are grouped by the subsystem or pathway that their identifiers have in BiGG, VMH, KEGG or MetaCyc, so a group may be only a fragment of its pathway.

1. (S)-2-Methyl-3-oxopropanoyl-CoA:pyruvate carboxyltransferase, EC 2.1.3.1
   Pyruvate + D-methylmalonyl-CoA <-> Oxaloacetate + Propionyl-CoA  (cytosol)
   Genes: 337330_._6_._peg_._696

2. Malonyl-CoA:pyruvate carboxytransferase, EC 2.1.3.1
   Pyruvate + Malonyl-CoA <-> Acetyl-CoA + Oxaloacetate  (cytosol)
   Genes: 337330_._6_._peg_._696

3. propanoyl-CoA:formate C-propanoyltransferase, EC 2.3.1.-, 2.3.1.54
   CoA + 2-Oxobutyrate <-> Formate + Propionyl-CoA  (cytosol)
   Genes: 337330_._6_._peg_._1784

4. propanoyl-CoA:phosphate propanoyltransferase, EC 2.3.1.-, 2.3.1.222, 2.3.1.8
   Phosphate + Propionyl-CoA <-> CoA + Propionyl phosphate  (cytosol)
   Genes: 337330_._6_._peg_._1257

5. ATP:propanoate phosphotransferase, EC 2.7.2.1, 2.7.2.15
   ATP + Propionate <-> ADP + Propionyl phosphate  (cytosol)
   Genes: 337330_._6_._peg_._2328 or 337330_._6_._peg_._2671 or 337330_._6_._peg_._2740

6. 3-oxopropanoate:NADP+ oxidoreductase (CoA-malonylating), EC 1.2.1.-, 1.2.1.18, 1.2.1.75
   NADP + CoA + 3-Oxopropanoate <-> NADPH + H+ + Malonyl-CoA  (cytosol)
   Genes: 337330_._6_._peg_._2545

7. Propane-1,3-diol:NAD+ 1-oxidoreductase, EC 1.1.1.1, 1.1.1.202
   NADH + H+ + Propanal <-> NAD + Optal  (cytosol)
   Genes: 337330_._6_._peg_._3283

8. 2-Hydroxybutyrate:NAD+ oxidoreductase, EC 1.1.1.27
   NAD + 2-Hydroxybutyrate <-> NADH + H+ + 2-Oxobutyrate  (cytosol)
   Genes: 337330_._6_._peg_._1109 or 337330_._6_._peg_._1321 or 337330_._6_._peg_._2203 or 337330_._6_._peg_._2283 or 337330_._6_._peg_._409 or 337330_._6_._peg_._75

Subsystem: Propanoate metabolism